Valine, leucine and isoleucine biosynthesis in Pseudomonas putida KT2440
Subsystem of Pseudomonas_SEED_model (Devlin-Moyer/macaw), a genome-scale metabolic model of Pseudomonas putida KT2440. It holds 8 reactions and 6 genes.
The model file names no subsystems; reactions are grouped by the subsystem or pathway that their identifiers have in BiGG, VMH, KEGG or MetaCyc, so a group may be only a fragment of its pathway.

1. L-Valine:pyruvate aminotransferase, EC 2.6.1.66
   Pyruvate + L-Valine ⇌ L-Alanine + 3-Methyl-2-oxobutanoate  (cytosol_0)
   Genes: PP_4692

2. acetyl CoA 3 methyl 2 oxobutanoate C acetyltransferase thioester hydrolysing carboxymethyl forming, EC 2.3.3.13, 4.1.3.12
   H2O + Acetyl-CoA + 3-Methyl-2-oxobutanoate → CoA + H+ + 2-Isopropylmalate  (cytosol_0)
   Genes: PP_1025

3. 2-Isopropylmalate hydro-lyase, EC 4.2.1.33
   2-Isopropylmalate ⇌ H2O + 2-Isopropylmaleate  (cytosol_0)
   Genes: PP_1986 or PP_1985 or (PP_1986 and PP_1985)

4. 3-Isopropylmalate hydro-lyase, EC 4.2.1.33
   3-Isopropylmalate ⇌ H2O + 2-Isopropylmaleate  (cytosol_0)
   Genes: PP_1986 or PP_1985 or (PP_1986 and PP_1985)

5. 3-Isopropylmalate:NAD+ oxidoreductase, EC 1.1.1.85
   NAD + 3-Isopropylmalate ⇌ NADH + H+ + 2-isopropyl-3-oxosuccinate  (cytosol_0)
   Genes: PP_1988 or PP_1988

6. 2-Oxo-4-methyl-3-carboxypentanoate decarboxylation
   H+ + 2-isopropyl-3-oxosuccinate → CO2 + 4MOP  (cytosol_0)
   Genes: PP_1988

7. 2 3 Dihydroxy 3 methylpentanoate hydro lyase, EC 4.2.1.9
   2,3-Dihydroxy-3-methylvalerate → H2O + 3MOP  (cytosol_0)
   Genes: PP_5128

8. 2R 3S 3 methylmalate NAD plus oxidoreductase, EC 1.1.1.85
   NADH + CO2 + 2-Oxobutyrate ⇌ NAD + D-erythro-3-Methylmalate  (cytosol_0)
   Genes: PP_1988

Genes: PP_1025, PP_4692, PP_1986, PP_1985, PP_1988, PP_5128